One subsystem of iJO1366 (dn8-bit/Muacc), a genome-scale metabolic model of Escherichia coli str. K-12 substr. MG1655: 71 reactions and 56 genes.

1. enterobacterial common antigen transferase (flippase, cytoplasm to periplasm)
   Undecaprenyl-diphospho N-acetylglucosamine-N-acetylmannosaminuronate-N-acetamido-4,6-dideoxy-D-galactose [cytoplasm] → Undecaprenyl-diphospho N-acetylglucosamine-N-acetylmannosaminuronate-N-acetamido-4,6-dideoxy-D-galactose [periplasm]
   Genes: wzxE [b3792]

2. enterobacterial common antigen polymerase (periplasm)
   Undecaprenyl-diphospho N-acetylglucosamine-N-acetylmannosaminuronate-N-acetamido-4,6-dideoxy-D-galactose + (enterobacterial common antigen)x3 undecaprenyl-diphosphate → (enterobacterial common antigen)x4 undecaprenyl-diphosphate + Undecaprenyl diphosphate + H+  (periplasm)
   Genes: wzyE [b3793] and wzzE [b3785]

3. enterobacterial common antigen (x4) O-antigen ligase (periplasm)
   (enterobacterial common antigen)x4 undecaprenyl-diphosphate + core oligosaccharide lipid A → Undecaprenyl diphosphate + (enterobacterial common antigen)x4 core oligosaccharide lipid A + H+  (periplasm)
   Genes: waaL [b3622]

4. enterobacterial common antigen (x4) core oligosaccharide lipid A transport via ABC system (periplasm to extracellular)
   ATP [cytoplasm] + (enterobacterial common antigen)x4 core oligosaccharide lipid A [periplasm] + H2O [cytoplasm] → H+ [cytoplasm] + (enterobacterial common antigen)x4 core oligosaccharide lipid A [extracellular] + Phosphate [cytoplasm] + ADP [cytoplasm]
   Genes: (((lptA [b3200] and lptB [b3201]) and lptC [b3199]) and lptF [b4261]) and lptG [b4262]

5. Lipid A core kinase (periplasm)
   Undecaprenyl diphosphate + core oligosaccharide lipid A → Undecaprenyl phosphate + core oligosaccharide lipid A diphosphate  (periplasm)
   Genes: lpxT [b2174]

6. core oligosaccharide lipid A diphosphate transport via ABC system (periplasm to extracellular)
   ATP [cytoplasm] + H2O [cytoplasm] + core oligosaccharide lipid A diphosphate [periplasm] → core oligosaccharide lipid A diphosphate [extracellular] + H+ [cytoplasm] + Phosphate [cytoplasm] + ADP [cytoplasm]
   Genes: (((lptA [b3200] and lptB [b3201]) and lptC [b3199]) and lptF [b4261]) and lptG [b4262]

7. undecaprenyl phosphate transport (cytoplasm to periplasm)
   Undecaprenyl phosphate [periplasm] → Undecaprenyl phosphate [cytoplasm]

8. undecaprenyl phosphate-L-Ara4FN transferase
   uridine 5''-diphospho-{beta}-4-deoxy-4-formamido-L-arabinose + Undecaprenyl phosphate → undecaprenyl phosphate-4-amino-4-formyl-L-arabinose + UDP  (cytoplasm)
   Genes: arnC [b2254]

9. undecaprenyl phosphate-L-Ara4FN formylase
   H2O + undecaprenyl phosphate-4-amino-4-formyl-L-arabinose → Formate + undecaprenyl phosphate-4-amino-4-deoxy-L-arabinose  (cytoplasm)
   Genes: arnD [b2256]

10. transport (cytoplasm to periplasm)
   undecaprenyl phosphate-4-amino-4-deoxy-L-arabinose [cytoplasm] → undecaprenyl phosphate-4-amino-4-deoxy-L-arabinose [periplasm]
   Genes: arnE [b4544] and arnF [b2258]

11. 4-amino-4-deoxy-L-arabinotransferase (LPS lipid A modification, periplasmic face of membrane))
   core oligosaccharide lipid A + undecaprenyl phosphate-4-amino-4-deoxy-L-arabinose → 4-Amino-4-deoxy-L-arabinose modified core oligosaccharide lipid A + Undecaprenyl phosphate  (periplasm)
   Genes: arnT [b2257]

12. arabinose modified core oligosaccharide lipid A transport via ABC system (periplasm to extracellular)
   4-Amino-4-deoxy-L-arabinose modified core oligosaccharide lipid A [periplasm] + ATP [cytoplasm] + H2O [cytoplasm] → H+ [cytoplasm] + 4-Amino-4-deoxy-L-arabinose modified core oligosaccharide lipid A [extracellular] + Phosphate [cytoplasm] + ADP [cytoplasm]
   Genes: (((lptA [b3200] and lptB [b3201]) and lptC [b3199]) and lptF [b4261]) and lptG [b4262]

13. enterobacterial common antigen polymerase (periplasm)
   2 Undecaprenyl-diphospho N-acetylglucosamine-N-acetylmannosaminuronate-N-acetamido-4,6-dideoxy-D-galactose → Undecaprenyl diphosphate + (enterobacterial common antigen)x2 undecaprenyl-diphosphate + H+  (periplasm)
   Genes: wzyE [b3793] and wzzE [b3785]

14. enterobacterial common antigen polymerase (periplasm)
   Undecaprenyl-diphospho N-acetylglucosamine-N-acetylmannosaminuronate-N-acetamido-4,6-dideoxy-D-galactose + (enterobacterial common antigen)x2 undecaprenyl-diphosphate → Undecaprenyl diphosphate + (enterobacterial common antigen)x3 undecaprenyl-diphosphate + H+  (periplasm)
   Genes: wzyE [b3793] and wzzE [b3785]

15. UDP-glucuronate C-4'' decarboxylase, EC 1.1.1.305
   UDP-D-glucuronate + NAD+ → UDP-4-keto-pyranose + NADH + CO2  (cytoplasm)
   Genes: arnA [b2255]

16. UDP-4''-ketopentose:UDP-4-amino-4-deoxy-L-arabinose aminotransferase, EC 2.6.1.87
   UDP-4-keto-pyranose + L-Glutamate ⇌ uridine 5''-diphospho-{beta}-4-deoxy-4-amino-L-arabinose + 2-Oxoglutarate  (cytoplasm)
   Genes: arnB [b2253]

17. UDP-L-Ara4N formyltransferase, EC 2.1.2.13
   10-Formyltetrahydrofolate + uridine 5''-diphospho-{beta}-4-deoxy-4-amino-L-arabinose → H+ + uridine 5''-diphospho-{beta}-4-deoxy-4-formamido-L-arabinose + 5,6,7,8-Tetrahydrofolate  (cytoplasm)
   Genes: arnA [b2255]

18. 3-deoxy -D-manno-octulosonic -acid 8-phosphate synthase, EC 4.1.2.16
   D-Arabinose 5-phosphate + H2O + Phosphoenolpyruvate → 3-Deoxy-D-manno-octulosonate 8-phosphate + Phosphate  (cytoplasm)
   Genes: kdsA [b1215]

19. 3-deoxy-manno-octulosonate-8-phosphatase, EC 3.1.3.45
   H2O + 3-Deoxy-D-manno-octulosonate 8-phosphate → 3-Deoxy-D-manno-2-octulosonate + Phosphate  (cytoplasm)
   Genes: kdsC [b3198]

20. 3-deoxy-manno-octulosonate cytidylyltransferase, EC 2.7.7.38
   CTP + 3-Deoxy-D-manno-2-octulosonate → Diphosphate + CMP-3-deoxy-D-manno-octulosonate  (cytoplasm)
   Genes: kdsB [b0918]

21. 3-deoxy-D-manno-octulosonic acid transferase, EC 2.4.99.12
   CMP-3-deoxy-D-manno-octulosonate + 2,3,2'3'-Tetrakis(beta-hydroxymyristoyl)-D-glucosaminyl-1,6-beta-D-glucosamine 1,4'-bisphosphate → H+ + KDO-lipid IV(A) + CMP  (cytoplasm)
   Genes: waaA [b3633]

22. 3-deoxy-D-manno-octulosonic acid transferase, EC 2.4.99.13
   CMP-3-deoxy-D-manno-octulosonate + KDO-lipid IV(A) → H+ + CMP + KDO(2)-lipid IV(A)  (cytoplasm)
   Genes: waaA [b3633]

23. Endotoxin Synthesis (palmitoleoyl ACP)
   cis-hexadec-9-enoyl-[acyl-carrier protein] (n-C16:1) + KDO(2)-lipid IV(A) → KDO(2)-lipid IV(A) with palmitoleoyl + acyl carrier protein  (cytoplasm)
   Genes: lpxP [b2378]

24. UDP-N-acetylglucosamine acyltransferase, EC 2.3.1.129
   (R)-3-Hydroxytetradecanoyl-[acyl-carrier protein] + UDP-N-acetyl-D-glucosamine ⇌ UDP-3-O-(3-hydroxytetradecanoyl)-N-acetylglucosamine + acyl carrier protein  (cytoplasm)
   Genes: acpP [b1094] and lpxA [b0181]

25. UDP-3-O-acetylglucosamine deacetylase, EC 3.5.1.108
   UDP-3-O-(3-hydroxytetradecanoyl)-N-acetylglucosamine + H2O → Acetate + UDP-3-O-(3-hydroxytetradecanoyl)-D-glucosamine  (cytoplasm)
   Genes: lpxC [b0096]

26. UDP-3-O-(3-hydroxymyristoyl)glucosamine acyltransferase, EC 2.3.1.191
   (R)-3-Hydroxytetradecanoyl-[acyl-carrier protein] + UDP-3-O-(3-hydroxytetradecanoyl)-D-glucosamine → H+ + UDP-2,3-bis(3-hydroxytetradecanoyl)glucosamine + acyl carrier protein  (cytoplasm)
   Genes: lpxD [b0179]

27. Lipid A disaccaride synthase, EC 2.4.1.182
   UDP-2,3-bis(3-hydroxytetradecanoyl)glucosamine + 2,3-Bis(3-hydroxytetradecanoyl)-beta-D-glucosaminyl 1-phosphate → H+ + Lipid A Disaccharide + UDP  (cytoplasm)
   Genes: lpxB [b0182]

28. Tetraacyldisaccharide 4'kinase, EC 2.7.1.130
   ATP + Lipid A Disaccharide → H+ + 2,3,2'3'-Tetrakis(beta-hydroxymyristoyl)-D-glucosaminyl-1,6-beta-D-glucosamine 1,4'-bisphosphate + ADP  (cytoplasm)
   Genes: lpxK [b0915]

29. UDP-sugar hydrolase, EC 3.6.1.54
   H2O + UDP-2,3-bis(3-hydroxytetradecanoyl)glucosamine → 2 H+ + UMP + 2,3-Bis(3-hydroxytetradecanoyl)-beta-D-glucosaminyl 1-phosphate  (cytoplasm)
   Genes: lpxH [b0524]

30. Endotoxin Synthesis (myristoyl transferase)
   Myristoyl-ACP (n-C14:0ACP) + KDO(2)-lipid IV(A) with palmitoleoyl → cold adapted KDO(2)-lipid (A) + acyl carrier protein  (cytoplasm)
   Genes: lpxM [b1855]

31. lipid (cold) A transport via ABC system (periplasm)
   ATP [cytoplasm] + cold adapted KDO(2)-lipid (A) [cytoplasm] + H2O [cytoplasm] → H+ [cytoplasm] + cold adapted KDO(2)-lipid (A) [periplasm] + Phosphate [cytoplasm] + ADP [cytoplasm]
   Genes: msbA [b0914]

32. cold lipid A transport via ABC system (periplasm to extracellular)
   cold adapted KDO(2)-lipid (A) [periplasm] + ATP [cytoplasm] + H2O [cytoplasm] → H+ [cytoplasm] + cold adapted KDO(2)-lipid (A) [extracellular] + Phosphate [cytoplasm] + ADP [cytoplasm]
   Genes: (((lptA [b3200] and lptB [b3201]) and lptC [b3199]) and lptF [b4261]) and lptG [b4262]

33. Endotoxin Synthesis (lauroyl transferase), EC 2.3.1.241
   KDO(2)-lipid IV(A) + Dodecanoyl-ACP (n-C12:0ACP) → KDO(2)-lipid IV(A) with laurate + acyl carrier protein  (cytoplasm)
   Genes: lpxL [b1054]

34. Endotoxin Synthesis (myristoyl transferase), EC 2.3.1.243
   Myristoyl-ACP (n-C14:0ACP) + KDO(2)-lipid IV(A) with laurate → KDO(2)-lipid (A) + acyl carrier protein  (cytoplasm)
   Genes: lpxM [b1855]

35. heptosyltransferase I (LPS core synthesis), EC 2.4
   ADP-L-glycero-D-manno-heptose + KDO(2)-lipid (A) → H+ + heptosyl-kdo2-lipidA + ADP  (cytoplasm)
   Genes: waaC [b3621]

36. heptosyltransferase II (LPS core synthesis), EC 2
   ADP-L-glycero-D-manno-heptose + heptosyl-kdo2-lipidA → heptosyl-heptosyl-kdo2-lipidA + H+ + ADP  (cytoplasm)
   Genes: waaF [b3620]

37. LPS heptose kinase I (LPS core synthesis)
   heptosyl-heptosyl-kdo2-lipidA + ATP → H+ + phospho-heptosyl-heptosyl-kdo2-lipidA + ADP  (cytoplasm)
   Genes: waaP [b3630]

38. heptosyltransferase III (LPS core synthesis)
   ADP-L-glycero-D-manno-heptose + phospho-heptosyl-heptosyl-kdo2-lipidA → heptosyl-phospho-heptosyl-heptosyl-kdo2-lipidA + H+ + ADP  (cytoplasm)
   Genes: waaQ [b3632]

39. LPS heptose kinase II (LPS core synthesis)
   heptosyl-phospho-heptosyl-heptosyl-kdo2-lipidA + ATP → H+ + phospho-heptosyl-phospho-heptosyl-heptosyl-kdo2-lipidA + ADP  (cytoplasm)
   Genes: waaY [b3625]

40. 3-deoxy-D-manno-octulosonic acid transferase III (LPS core biosynthesis)
   CMP-3-deoxy-D-manno-octulosonate + phospho-heptosyl-phospho-heptosyl-heptosyl-kdo2-lipidA → kdo-phospho-heptosyl-phospho-heptosyl-heptosyl-kdo2-lipidA + H+ + CMP  (cytoplasm)
   Genes: waaZ [b3624]

41. rhamnosyltransferase I (LPS core biosynthesis)
   kdo-phospho-heptosyl-phospho-heptosyl-heptosyl-kdo2-lipidA + dTDP-L-rhamnose → dTDP + H+ + inner core oligosaccharide lipid A (E coli)  (cytoplasm)
   Genes: waaS [b3629]

42. glucosyltransferase I (LPS core synthesis)
   UDPglucose + inner core oligosaccharide lipid A (E coli) → H+ + glucosyl-inner core oligosaccharide lipid A + UDP  (cytoplasm)
   Genes: waaG [b3631]

43. galactosyltransferase I (LPS core synthesis)
   glucosyl-inner core oligosaccharide lipid A + UDPglucose → H+ + galactosyl-glucosyl-inner core oligosaccharide lipid A + UDP  (cytoplasm)
   Genes: waaB [b3628]

44. glucosyltransferase II (LPS core synthesis)
   UDPglucose + galactosyl-glucosyl-inner core oligosaccharide lipid A → H+ + glucosyl-galactosyl-glucosyl-inner core oligosaccharide lipid A + UDP  (cytoplasm)
   Genes: waaO [b3627]

45. glucosyltransferase III (LPS core synthesis)
   UDPglucose + glucosyl-galactosyl-glucosyl-inner core oligosaccharide lipid A → glucosyl-glucosyl-galactosyl-glucosyl-inner core oligosaccharide lipid A + H+ + UDP  (cytoplasm)
   Genes: waaJ [b3626]

46. heptosyltransferase IV (LPS core synthesis), EC 2.4.1.56
   glucosyl-glucosyl-galactosyl-glucosyl-inner core oligosaccharide lipid A + ADP-L-glycero-D-manno-heptose → H+ + core oligosaccharide lipid A + ADP  (cytoplasm)
   Genes: waaU [b3623]

47. core oligosaccharide lipid A transport via ABC system (periplasm)
   ATP [cytoplasm] + H2O [cytoplasm] + core oligosaccharide lipid A [cytoplasm] → H+ [cytoplasm] + core oligosaccharide lipid A [periplasm] + Phosphate [cytoplasm] + ADP [cytoplasm]
   Genes: msbA [b0914]

48. O16 anitgen (x4) ligase (periplasm)
   core oligosaccharide lipid A + (O16 antigen)x4 undecaprenyl diphosphate → (O16 antigen)x4 core oligosaccharide lipid A + Undecaprenyl diphosphate + H+  (periplasm)
   Genes: waaL [b3622]

49. O16 antigen (x4) core oligosaccharide lipid A transport via ABC system (periplasm to extracellular)
   (O16 antigen)x4 core oligosaccharide lipid A [periplasm] + ATP [cytoplasm] + H2O [cytoplasm] → (O16 antigen)x4 core oligosaccharide lipid A [extracellular] + H+ [cytoplasm] + Phosphate [cytoplasm] + ADP [cytoplasm]
   Genes: (((lptA [b3200] and lptB [b3201]) and lptC [b3199]) and lptF [b4261]) and lptG [b4262]

50. core oligosaccharide lipid A transport via ABC system (periplasm to extracellular)
   ATP [cytoplasm] + core oligosaccharide lipid A [periplasm] + H2O [cytoplasm] → H+ [cytoplasm] + core oligosaccharide lipid A [extracellular] + Phosphate [cytoplasm] + ADP [cytoplasm]
   Genes: (((lptA [b3200] and lptB [b3201]) and lptC [b3199]) and lptF [b4261]) and lptG [b4262]

51. core oligosaccharide lipid A:hexadecanoate transferase (n-C16:0) (extracellular membrane)
   Hexadecanoate (n-C16:0) + H+ + core oligosaccharide lipid A → H2O + hepta-acylated core oligosaccharide lipid A (E. coli)  (extracellular)
   Genes: pagP [b0622]

52. lipid A transport via ABC system (periplasm)
   KDO(2)-lipid (A) [cytoplasm] + ATP [cytoplasm] + H2O [cytoplasm] → KDO(2)-lipid (A) [periplasm] + H+ [cytoplasm] + Phosphate [cytoplasm] + ADP [cytoplasm]
   Genes: msbA [b0914]

53. phosphoethanolamine transferase (c-C16:1)
   KDO(2)-lipid (A) + phosphatidylethanolamine (dioctadec-11-enoyl, n-C18:1) → 1,2-Diacyl-sn-glycerol (dioctadec-11-enoyl, n-C18:1) + phosphoethanolamine KDO(2)-lipid (A)  (periplasm)
   Genes: eptB [b3546]

54. phosphoethanolamine lipid A transport via ABC system (periplasm to extracellular)
   ATP [cytoplasm] + H2O [cytoplasm] + phosphoethanolamine KDO(2)-lipid (A) [periplasm] → H+ [cytoplasm] + phosphoethanolamine KDO(2)-lipid (A) [extracellular] + Phosphate [cytoplasm] + ADP [cytoplasm]
   Genes: (((lptA [b3200] and lptB [b3201]) and lptC [b3199]) and lptF [b4261]) and lptG [b4262]

55. phosphoethanolamine transferase (c-C16:1)
   KDO(2)-lipid (A) + phosphatidylethanolamine (dihexadec-9enoyl, n-C16:1) → 1,2-Diacyl-sn-glycerol (dihexadec-9-enoyl, n-C16:1) + phosphoethanolamine KDO(2)-lipid (A)  (periplasm)
   Genes: eptB [b3546]

56. lipid A transport via ABC system (periplasm to extracellular)
   KDO(2)-lipid (A) [periplasm] + ATP [cytoplasm] + H2O [cytoplasm] → H+ [cytoplasm] + KDO(2)-lipid (A) [extracellular] + Phosphate [cytoplasm] + ADP [cytoplasm]
   Genes: (((lptA [b3200] and lptB [b3201]) and lptC [b3199]) and lptF [b4261]) and lptG [b4262]

57. Lipid A:hexadecanoate transferase (n-C16:0) (extracellular membrane)
   Hexadecanoate (n-C16:0) + H+ + KDO(2)-lipid (A) → hepta-acylated KDO(2)-lipid (A) + H2O  (extracellular)
   Genes: pagP [b0622]

58. KDO(2)-lipid IV A transport via ABC system (periplasm to extracellular)
   ATP [cytoplasm] + KDO(2)-lipid IV(A) [periplasm] + H2O [cytoplasm] → H+ [cytoplasm] + KDO(2)-lipid IV(A) [extracellular] + Phosphate [cytoplasm] + ADP [cytoplasm]
   Genes: (((lptA [b3200] and lptB [b3201]) and lptC [b3199]) and lptF [b4261]) and lptG [b4262]

59. sedoheptulose 7-phosphate isomerase, EC 5.3.1.28
   Sedoheptulose 7-phosphate → D-Glycero-D-manno-heptose 7-phosphate  (cytoplasm)
   Genes: gmhA [b0222]

60. D-glycero-D-manno-heptose 7-phosphate kinase
   D-Glycero-D-manno-heptose 7-phosphate + ATP → H+ + ADP + D-Glycero-D-manno-heptose 1,7-bisphosphate  (cytoplasm)
   Genes: hldE [b3052]

61. D-glycero-D-manno-heptose 1,7-bisphosphate phosphatase
   H2O + D-Glycero-D-manno-heptose 1,7-bisphosphate → D-Glycero-D-manno-heptose 1-phosphate + Phosphate  (cytoplasm)
   Genes: gmhB [b0200]

62. D-glycero-D-manno-hepose 1-phosphate adenyltransferase, EC 2.7.7.70
   H+ + ATP + D-Glycero-D-manno-heptose 1-phosphate → Diphosphate + ADP-D-glycero-D-manno-heptose  (cytoplasm)
   Genes: hldE [b3052]

63. ADP-D-glycero-D-manno-heptose epimerase, EC 5.1.3.20
   ADP-D-glycero-D-manno-heptose → ADP-L-glycero-D-manno-heptose  (cytoplasm)
   Genes: rfaD [b3619]

64. rhamanosyl-N-acetylglucosamyl-undecaprenyl diphosphate O-acetyltransferase (LPS O16 antigen biosynthesis)
   Acetyl-CoA + rhamanosyl-N-acetylglucosamyl-undecaprenyl diphosphate → O-acetyl-rhamanosyl-N-acetylglucosamyl-undecaprenyl diphosphate + CoA  (cytoplasm)
   Genes: wbbJ [b2033]

65. glucosyltransferase I (LPS O16 antigen biosynthesis)
   O-acetyl-rhamanosyl-N-acetylglucosamyl-undecaprenyl diphosphate + UDPglucose → glucosyl-O-acetyl-rhamanosyl-N-acetylglucosamyl-undecaprenyl diphosphate + H+ + UDP  (cytoplasm)
   Genes: wbbK [b2032]

66. galactofuranosyltransferase (LPS O16 antigen biosynthesis)
   glucosyl-O-acetyl-rhamanosyl-N-acetylglucosamyl-undecaprenyl diphosphate + UDP-D-galacto-1,4-furanose → galactofuranosyl-glucosyl-O-acetyl-rhamanosyl-N-acetylglucosamyl-undecaprenyl diphosphate + H+ + UDP  (cytoplasm)
   Genes: wbbI [b2034]

67. glucosyltransferase II (LPS O16 antigen biosynthesis)
   galactofuranosyl-glucosyl-O-acetyl-rhamanosyl-N-acetylglucosamyl-undecaprenyl diphosphate + UDPglucose → H+ + O16 antigen undecaprenyl diphosphate + UDP  (cytoplasm)

68. O16 antigen (flippase, cytoplasm to periplasm)
   O16 antigen undecaprenyl diphosphate [cytoplasm] → O16 antigen undecaprenyl diphosphate [periplasm]
   Genes: rfbX [b2037]

69. O16 antigen polymerase (periplasm)
   O16 antigen undecaprenyl diphosphate + (O16 antigen)x3 undecaprenyl diphosphate → Undecaprenyl diphosphate + (O16 antigen)x4 undecaprenyl diphosphate + H+  (periplasm)
   Genes: wbbH [b2035] and wzzB [b2027]

70. O16 antigen polymerase (periplasm)
   2 O16 antigen undecaprenyl diphosphate → Undecaprenyl diphosphate + (O16 antigen)x2 undecaprenyl diphosphate + H+  (periplasm)
   Genes: wbbH [b2035] and wzzB [b2027]

71. O16 antigen polymerase (periplasm)
   O16 antigen undecaprenyl diphosphate + (O16 antigen)x2 undecaprenyl diphosphate → Undecaprenyl diphosphate + (O16 antigen)x3 undecaprenyl diphosphate + H+  (periplasm)
   Genes: wbbH [b2035] and wzzB [b2027]

Subsystem: Lipopolysaccharide Biosynthesis / Recycling